Bacillus timonensis JC401 (AlGepe/BioDataAnalysis): Galactose metabolism
Organism: Peptoniphilus timonensis JC401
10 reactions and 18 genes.

1. 2-dehydro-3-deoxy-6-phosphogalactonate aldolase (DDPGALA), EC 4.1.2.21
   2-Dehydro-3-deoxy-D-galactonate 6-phosphate <-> pyruvate + Glyceraldehyde 3-phosphate  (cytosol)
   Genes: g.23344.CDS.4148

2. Tagatose-bisphosphate aldolase (TGBPA), EC 4.1.2.40
   D-Tagatose 1,6-biphosphate <-> Dihydroxyacetone phosphate + Glyceraldehyde 3-phosphate  (cytosol)
   Genes: g.23344.CDS.845

3. galactose-6-phosphate isomerase (GAL6PI), EC 5.3.1.26
   6-Phospho-D-galactose <-> D-Tagatose 6-phosphate  (cytosol)
   Genes: g.23344.CDS.3822

4. Galactitol-1-phosphate dehydrogenase (GLTPD), EC 1.1.1.251
   NAD+ + Galactitol 1-phosphate <-> H+ + NADH + D-Tagatose 6-phosphate  (cytosol)
   Genes: g.23344.CDS.586 or g.23344.CDS.586

5. b-galactosidase (LACZ), EC 3.2.1.23
   H2O + Lactose -> D-glucose + D-Galactose  (cytosol)
   Genes: g.23344.CDS.3647 or g.23344.CDS.3615 or g.23344.CDS.2036 or g.23344.CDS.3615 or g.23344.CDS.3647 or g.23344.CDS.2036

6. galactokinase (GALK), EC 2.7.1.6
   ATP + D-Galactose -> H+ + ADP + (2R,3R,4S,5R,6R)-3,4,5-trihydroxy-6-(hydroxymethyl)oxan-2-yl phosphate  (cytosol)
   Genes: g.23344.CDS.2161

7. galactose-1-phosphate uridylyltransferase (GALT), EC 2.7.7.12
   H+ + UTP + (2R,3R,4S,5R,6R)-3,4,5-trihydroxy-6-(hydroxymethyl)oxan-2-yl phosphate <-> Diphosphate + UDP-D-galactose(2-)  (cytosol)
   Genes: g.23344.CDS.2904

8. UDPglucose 4-epimerase (UDPG4E), EC 5.1.3.2
   UDPglucose <-> UDP-D-galactose(2-)  (cytosol)
   Genes: g.23344.CDS.3176 or g.23344.CDS.1372 or g.23344.CDS.2645 or g.23344.CDS.2902 or g.23344.CDS.4338 or g.23344.CDS.2554

9. UDPglucose--hexose-1-phosphate uridylyltransferase (UGLT), EC 2.7.7.12
   UDPglucose + (2R,3R,4S,5R,6R)-3,4,5-trihydroxy-6-(hydroxymethyl)oxan-2-yl phosphate <-> D-Glucose 1-phosphate + UDP-D-galactose(2-)  (cytosol)

10. UTP-glucose-1-phosphate uridylyltransferase (GALU), EC 2.7.7.9
   H+ + UTP + D-Glucose 1-phosphate <-> Diphosphate + UDPglucose  (cytosol)
   Genes: g.23344.CDS.3817 or g.23344.CDS.2234 or g.23344.CDS.2481

Genes: g.23344.CDS.4148, g.23344.CDS.3822, g.23344.CDS.2161, g.23344.CDS.2904, g.23344.CDS.3817, g.23344.CDS.2234, g.23344.CDS.2481, g.23344.CDS.586, g.23344.CDS.3647, g.23344.CDS.3615, g.23344.CDS.2036, g.23344.CDS.845, g.23344.CDS.3176, g.23344.CDS.1372, g.23344.CDS.2645, g.23344.CDS.2902, g.23344.CDS.4338, g.23344.CDS.2554